# Pyrimidine metabolism - Bradyrhizobium brasilense 5G1B
KEGG pathway baut00240
Organism: Bradyrhizobium brasilense 5G1B (Prokaryotes > Bacteria > Alphaproteobacteria > Bradyrhizobium)
Projected from a reference pathway through KEGG orthologs, so not all of it need apply to this organism.
Class: Metabolism > Nucleotide metabolism

Pyrimidine deoxyribonucleotide biosynthesis, UDP => dTTP (module M00938, complete in this genome)
(1) UDP => dUDP. dUDP + Thioredoxin disulfide + H2O <=> Thioredoxin + UDP (R02018, EC 1.17.4.1). Catalysed by ribonucleoside-diphosphate reductase alpha chain: QA635_23735, QA635_34435; ribonucleoside-diphosphate reductase beta chain: QA635_34430.
(2) dUDP <=> dUTP. ATP + dUDP <=> ADP + dUTP (R02331, EC 2.7.4.6). Catalysed by nucleoside-diphosphate kinase: ndk (QA635_24320).
(3) dUTP => dUMP. dUTP + H2O <=> dUMP + Diphosphate (R02100, EC 3.6.1.23). Catalysed by dUTP diphosphatase: dut (QA635_00370).
(4) dUMP => dTMP. dUMP + 5,10-Methylenetetrahydrofolate <=> Dihydrofolate + dTMP (R02101, EC 2.1.1.45). Catalysed by thymidylate synthase: QA635_13810.
(5) dTMP => dTDP. ATP + dTMP <=> ADP + dTDP (R02094, EC 2.7.4.9). Catalysed by dTMP kinase: tmk (QA635_22070).
(6) dTDP <=> dTTP. ATP + dTDP <=> ADP + dTTP (R02093, EC 2.7.4.6). Catalysed by nucleoside-diphosphate kinase: ndk.

Pyrimidine ribonucleotide biosynthesis, UMP => UDP/UTP,CDP/CTP (module M00052, complete in this genome)
(1) UMP <=> UDP. ATP + UMP <=> ADP + UDP (R00158, EC 2.7.4.22). Catalysed by uridylate kinase: pyrH (QA635_21140).
(2) UDP <=> UTP. ATP + UDP <=> ADP + UTP (R00156, EC 2.7.4.6). Catalysed by nucleoside-diphosphate kinase: ndk.
(3) UTP => CTP. ATP + UTP + Ammonia <=> ADP + Orthophosphate + CTP (R00571, EC 6.3.4.2). Catalysed by CTP synthase: QA635_21370. Alternatively: ATP + UTP + L-Glutamine + H2O <=> ADP + Orthophosphate + CTP + L-Glutamate (R00573, EC 6.3.4.2). Catalysed by CTP synthase: QA635_21370.
(4) CTP <=> CDP. ATP + CDP <=> ADP + CTP (R00570, EC 2.7.4.6). Catalysed by nucleoside-diphosphate kinase: ndk.

Deoxyribonucleotide biosynthesis, ADP/GDP/CDP/UDP => dATP/dGTP/dCTP/dUTP (module M00053, complete in this genome)
(1) ADP => dADP. dADP + Thioredoxin disulfide + H2O <=> Thioredoxin + ADP (R02017, EC 1.17.4.1). Catalysed by ribonucleoside-diphosphate reductase alpha chain: QA635_23735, QA635_34435; ribonucleoside-diphosphate reductase beta chain: QA635_34430.
(2) dADP => dATP. ATP + dADP <=> ADP + dATP (R01137, EC 2.7.4.6). Catalysed by nucleoside-diphosphate kinase: ndk.
(3) New starting compound: GDP => dGDP. dGDP + Thioredoxin disulfide + H2O <=> GDP + Thioredoxin (R02019, EC 1.17.4.1). Catalysed by ribonucleoside-diphosphate reductase alpha chain: QA635_23735, QA635_34435; ribonucleoside-diphosphate reductase beta chain: QA635_34430.
(4) dGDP => dGTP. ATP + dGDP <=> ADP + dGTP (R01857, EC 2.7.4.6). Catalysed by nucleoside-diphosphate kinase: ndk.
(5) New starting compound: CDP => dCDP. dCDP + Thioredoxin disulfide + H2O <=> Thioredoxin + CDP (R02024, EC 1.17.4.1). Catalysed by ribonucleoside-diphosphate reductase alpha chain: QA635_23735, QA635_34435; ribonucleoside-diphosphate reductase beta chain: QA635_34430.
(6) dCDP <=> dCTP. ATP + dCDP <=> ADP + dCTP (R02326, EC 2.7.4.6). Catalysed by nucleoside-diphosphate kinase: ndk.
(7) New starting compound: UDP => dUDP. Reaction R02018 (QA635_23735, QA635_34435, QA635_34430), as in step 1 of module M00938.
(8) dUDP <=> dUTP. Reaction R02331 (ndk), as in step 2 of module M00938.

De novo pyrimidine biosynthesis, glutamine (+ PRPP) => UMP (module M00051, partly present)
(1) L-Glutamine => Carbamoyl phosphate. 2 ATP + L-Glutamine + HCO3- + H2O <=> 2 ADP + Orthophosphate + L-Glutamate + Carbamoyl phosphate (R00575, EC 6.3.5.5). Catalysed by carbamoyl-phosphate synthase large subunit: QA635_15555, carB (QA635_35685); carbamoyl-phosphate synthase small subunit: carA (QA635_35645).
(2) Carbamoyl phosphate => N-Carbamoyl-L-aspartate. Carbamoyl phosphate + L-Aspartate <=> Orthophosphate + N-Carbamoyl-L-aspartate (R01397, EC 2.1.3.2). Catalysed by aspartate carbamoyltransferase catalytic subunit: QA635_20010.
(3) N-Carbamoyl-L-aspartate <=> (S)-Dihydroorotate. (S)-Dihydroorotate + H2O <=> N-Carbamoyl-L-aspartate (R01993, EC 3.5.2.3). Catalysed by dihydroorotase: QA635_13035, QA635_17630, QA635_20005, QA635_30890.
(4) (S)-Dihydroorotate <=> Orotate. (S)-Dihydroorotate + Quinone <=> Orotate + Hydroquinone (R01868, EC 1.3.5.2). Catalysed by dihydroorotate dehydrogenase: QA635_38685.
(5) Orotate + 5-Phospho-alpha-D-ribose 1-diphosphate <=> Orotidine 5'-phosphate. Orotidine 5'-phosphate + Diphosphate <=> Orotate + 5-Phospho-alpha-D-ribose 1-diphosphate (R01870, EC 2.4.2.10). Catalysed by orotate phosphoribosyltransferase: pyrE (QA635_04635).
(6) Orotidine 5'-phosphate => UMP. Orotidine 5'-phosphate <=> UMP + CO2 (R00965, EC 4.1.1.23). Catalysed by orotidine-5'-phosphate decarboxylase: pyrF (QA635_00835).

Pyrimidine degradation, uracil => beta-alanine, thymine => 3-aminoisobutanoate (module M00046, partly present)
(1) Uracil <=> 5,6-Dihydrouracil. Reaction R00978 or R00977. No gene is listed for this step.
(2) 5,6-Dihydrouracil <=> 3-Ureidopropionate. 5,6-Dihydrouracil + H2O <=> 3-Ureidopropionate (R02269, EC 3.5.2.2). Catalysed by dihydropyrimidinase: hydA (QA635_19665).
(3) 3-Ureidopropionate => beta-Alanine. 3-Ureidopropionate + H2O <=> beta-Alanine + CO2 + Ammonia (R00905, EC 3.5.1.6). Catalysed by beta-ureidopropionase / N-carbamoyl-L-amino-acid hydrolase: QA635_14450, QA635_23165, QA635_28930.
(4) New starting compound: Thymine <=> (R)-5,6-Dihydrothymine. Reaction R01415 or R11026. No gene is listed for this step.
(5) (R)-5,6-Dihydrothymine <=> (R)-3-Ureidoisobutyrate. (R)-5,6-Dihydrothymine + H2O <=> (R)-3-Ureidoisobutyrate (R03055, EC 3.5.2.2). Catalysed by dihydropyrimidinase: hydA.
(6) (R)-3-Ureidoisobutyrate => (R)-3-Amino-2-methylpropanoate. (R)-3-Ureidoisobutyrate + H2O <=> (R)-3-Amino-2-methylpropanoate + CO2 + Ammonia (R04666, EC 3.5.1.6). Catalysed by beta-ureidopropionase / N-carbamoyl-L-amino-acid hydrolase: QA635_14450, QA635_23165, QA635_28930.

Further reactions
  UMP => Uridine. UMP + H2O <=> Uridine + Orthophosphate (R00963, EC 3.1.3.5). Catalysed by 5'-nucleotidase: QA635_30730; 5'/3'-nucleotidase: surE (QA635_22920).
  dUMP => dUDP. ATP + dUMP <=> ADP + dUDP (R02098, EC 2.7.4.9). Catalysed by dTMP kinase: tmk.
  dUMP => Deoxyuridine. dUMP + H2O <=> Deoxyuridine + Orthophosphate (R02102, EC 3.1.3.5, 3.1.3.89). Catalysed by 5'-nucleotidase: QA635_30730; 5'/3'-nucleotidase: surE; 5'-nucleotidase: QA635_13020.
  dTMP => Thymidine. dTMP + H2O <=> Thymidine + Orthophosphate (R01569, EC 3.1.3.5, 3.1.3.89). Catalysed by 5'-nucleotidase: QA635_30730; 5'/3'-nucleotidase: surE; 5'-nucleotidase: QA635_13020.
  dTTP => dTMP. dTTP + H2O <=> dTMP + Diphosphate (R11323, EC 3.6.1.9, 3.6.1.-). Catalysed by nucleoside triphosphate diphosphatase: mazG (QA635_21870); nucleoside triphosphate pyrophosphatase: QA635_01065, QA635_05185.
  UTP => UMP. UTP + H2O <=> UMP + Diphosphate (R00662, EC 3.6.1.9, 3.6.1.-). Catalysed by nucleoside triphosphate diphosphatase: mazG; nucleoside triphosphate pyrophosphatase: QA635_01065, QA635_05185.
  CTP => CMP. CTP + H2O <=> CMP + Diphosphate (R00515, EC 3.6.1.9, 3.6.1.-). Catalysed by nucleoside triphosphate diphosphatase: mazG; nucleoside triphosphate pyrophosphatase: QA635_01065, QA635_05185.
  Cytosine => Uracil. Cytosine + H2O <=> Uracil + Ammonia (R00974, EC 3.5.4.1). Catalysed by cytosine/creatinine deaminase: QA635_29870.
  CMP => Cytidine. CMP + H2O <=> Cytidine + Orthophosphate (R00511, EC 3.1.3.5). Catalysed by 5'-nucleotidase: QA635_30730; 5'/3'-nucleotidase: surE.
  CMP <=> CDP. ATP + CMP <=> ADP + CDP (R00512, EC 2.7.4.25). Catalysed by CMP/dCMP kinase: cmk (QA635_00475).
  dCMP => Deoxycytidine. dCMP + H2O <=> Deoxycytidine + Orthophosphate (R01664, EC 3.1.3.5, 3.1.3.89). Catalysed by 5'-nucleotidase: QA635_30730; 5'/3'-nucleotidase: surE; 5'-nucleotidase: QA635_13020.
  dCMP <=> dCDP. ATP + dCMP <=> ADP + dCDP (R01665, EC 2.7.4.25). Catalysed by CMP/dCMP kinase: cmk.
  2'-Deoxy-5-hydroxymethylcytidine-5'-diphosphate => 2'-Deoxy-5-hydroxymethylcytidine-5'-triphosphate. 2'-Deoxy-5-hydroxymethylcytidine-5'-diphosphate + ATP <=> 2'-Deoxy-5-hydroxymethylcytidine-5'-triphosphate + ADP (R00139, EC 2.7.4.6). Catalysed by nucleoside-diphosphate kinase: ndk.
  dCTP => dUTP. dCTP + H2O <=> dUTP + Ammonia (R02325, EC 3.5.4.13). Catalysed by dCTP deaminase: QA635_39240.
  5-Methylcytosine => Thymine. 5-Methylcytosine + H2O <=> Thymine + Ammonia (R01411, EC 3.5.4.1). Catalysed by cytosine/creatinine deaminase: QA635_29870.
  2',3'-Cyclic UMP => 3'-UMP. 2',3'-Cyclic UMP + H2O <=> 3'-UMP (R03538, EC 3.1.4.16). Catalysed by 2',3'-cyclic-nucleotide 2'-phosphodiesterase: QA635_37350.
  3'-UMP => Uridine. 3'-UMP + H2O <=> Uridine + Orthophosphate (R01877, EC 3.1.3.6). Catalysed by 5'/3'-nucleotidase: surE.
  2',3'-Cyclic CMP => 3'-CMP. 2',3'-Cyclic CMP + H2O <=> 3'-CMP (R03929, EC 3.1.4.16). Catalysed by 2',3'-cyclic-nucleotide 2'-phosphodiesterase: QA635_37350.
  3'-CMP => Cytidine. 3'-CMP + H2O <=> Cytidine + Orthophosphate (R02370, EC 3.1.3.6). Catalysed by 5'/3'-nucleotidase: surE.

Modules complete in this genome
  Pyrimidine ribonucleotide biosynthesis, UMP => UDP/UTP,CDP/CTP (M00052)
  Deoxyribonucleotide biosynthesis, ADP/GDP/CDP/UDP => dATP/dGTP/dCTP/dUTP (M00053)
  Pyrimidine deoxyribonucleotide biosynthesis, UDP => dTTP (M00938)
